Cardiolipin Biosynthesis CL(a-13:0/i-12:0/i-17:0/i-14:0) (SMP0045462, PW046368)

Organism: Homo sapiens
Category: Metabolite Pathway / Disease

Description
Cardiolipin (CL) is an important component of the inner mitochondrial membrane where it constitutes about 20% of the total lipid composition. It is essential for the optimal function of numerous enzymes that are involved in mitochondrial energy metabolism. (Wikipedia) Cardiolipin biosynthesis occurs mainly in the mitochondria, but there also exists an alternative synthesis route for CDP-diacylglycerol that takes place in the endoplasmic reticulum. This second route may supplement this pathway. All membrane-localized enzymes are coloured dark green in the image. First, dihydroxyacetone phosphate (or glycerone phosphate) from glycolysis is used by the cytosolic enzyme glycerol-3-phosphate dehydrogenase [NAD(+)] to synthesize sn-glycerol 3-phosphate. Second, the mitochondrial outer membrane enzyme glycerol-3-phosphate acyltransferase esterifies an acyl-group to the sn-1 position of sn-glycerol 3-phosphate to form 1-acyl-sn-glycerol 3-phosphate (lysophosphatidic acid or LPA). Third, the enzyme 1-acyl-sn-glycerol-3-phosphate acyltransferase converts LPA into phosphatidic acid (PA or 1,2-diacyl-sn-glycerol 3-phosphate) by esterifying an acyl-group to the sn-2 position of the glycerol backbone. PA is then transferred to the inner mitochondrial membrane to continue cardiolipin synthesis. Fourth, magnesium-dependent phosphatidate cytidylyltransferase catalyzes the conversion of PA into CDP-diacylglycerol. Fifth, CDP-diacylglycerol--glycerol-3-phosphate 3-phosphatidyltransferase synthesizes phosphatidylglycerophosphate (PGP). Sixth, phosphatidylglycerophosphatase and protein-tyrosine phosphatase dephosphorylates PGP to form phosphatidylglycerol (PG). Last, cardiolipin synthase catalyzes the synthesis of cardiolipin by transferring a phosphatidyl group from a second CDP-diacylglycerol to PG. It requires a divalent metal cation cofactor. Newly synthesized cardiolipins undergo remodeling, a process carried out by the enzyme tafazzin. A mutated tafazzin gene disrupts this post-synthetic remodeling and causes Barth syndrome (BTHS), an X-linked human disease (PMID: 16973164). BTHS patients seem to lack acyl specificity and consequently, many potential cardiolipin species can exist (PMID: 16226238).

Steps
1. NADH + Dihydroxyacetone phosphate + Hydrogen Ion => NAD + Glycerol 3-phosphate; enzyme: Glycerol-3-phosphate dehydrogenase [NAD(+)], cytoplasmic (GPD1)
2. Anteisotridecanoyl-CoA + Glycerol 3-phosphate => Coenzyme A + LPA(a-13:0/0:0); enzyme: Glycerol-3-phosphate acyltransferase 1, mitochondrial (GPAM)
3. Isododecanoyl-CoA + LPA(a-13:0/0:0) => Coenzyme A + PA(a-13:0/i-12:0); enzyme: 1-acyl-sn-glycerol-3-phosphate acyltransferase epsilon (AGPAT5)
4. PA(a-13:0/i-12:0) + Cytidine triphosphate => CDP-DG(a-13:0/i-12:0) + Pyrophosphate; enzyme: Phosphatidate cytidylyltransferase 2 (CDS2); EC 2.7.7.41
5. CDP-DG(a-13:0/i-12:0) + Glycerol 3-phosphate => Cytidine monophosphate + PGP(a-13:0/i-12:0); enzyme: CDP-diacylglycerol--glycerol-3-phosphate 3-phosphatidyltransferase, mitochondrial (PGS1); EC 2.7.8.5
6. Water + PGP(a-13:0/i-12:0) => PG(a-13:0/i-12:0) + Phosphate; enzyme: Phosphatidylglycerophosphatase and protein-tyrosine phosphatase 1 (PTPMT1)
7. CDP-DG(i-17:0/i-14:0) + PG(a-13:0/i-12:0) => Cytidine monophosphate + CL(a-13:0/i-12:0/i-17:0/i-14:0); enzyme: Cardiolipin synthase (CRLS1)

Linked pathways
Glycolysis via Dihydroxyacetone phosphate

Proteins
Phosphatidate cytidylyltransferase 2 (CDS2, O95674); Cardiolipin synthase (CRLS1, Q9UJA2); CDP-diacylglycerol--glycerol-3-phosphate 3-phosphatidyltransferase, mitochondrial (PGS1, Q32NB8); Glycerol-3-phosphate acyltransferase 1, mitochondrial (GPAM, Q9HCL2); Glycerol-3-phosphate dehydrogenase [NAD(+)], cytoplasmic (GPD1, P21695); Phosphatidylglycerophosphatase and protein-tyrosine phosphatase 1 (PTPMT1, Q8WUK0); 1-acyl-sn-glycerol-3-phosphate acyltransferase epsilon (AGPAT5, Q9NUQ2)

Metabolites
Anteisotridecanoyl-CoA; CDP-DG(a-13:0/i-12:0); CDP-DG(i-17:0/i-14:0); CL(a-13:0/i-12:0/i-17:0/i-14:0); Coenzyme A; Cytidine monophosphate; Cytidine triphosphate; Dihydroxyacetone phosphate; Glycerol 3-phosphate; Hydrogen Ion; Isododecanoyl-CoA; LPA(a-13:0/0:0); NAD; NADH; PA(a-13:0/i-12:0); PG(a-13:0/i-12:0); PGP(a-13:0/i-12:0); Phosphate; Pyrophosphate; Water

References
PMID 16678169, PMID 21173190, PMID 22409430, PMID 18238778, PMID 16460752, PMID 24549054, PMID 7772607, PMID 14702039, PMID 17974005